metaCycRxns (SysBioChalmers/RAVEN): actinomycin D biosynthesis
Organism: an organism or community that the file does not name
5 reactions.

- ATP + 3-Hydroxy-4-methylanthranilate + H+ => 2-amino-3-hydroxy-4-methylbenzoyladenylate(1-) + PPi. RXN-17074 (EC 2.7.7.97), no gene assigned. PMID 17346033.
- 2-amino-3-hydroxy-4-methylbenzoyladenylate(1-) + ACP => 4-HMA-AcmD-Proteins + AMP + H+. RXN-17075, no gene assigned.
- 4-HMA-AcmD-Proteins + 2 ATP + L-Threonine + L-Valine => 4-MHA-THR-VAL-AcmD-Proteins + 2 ADP + 2 H+ + 2 Phosphate. RXN-17076, no gene assigned.
- 4-MHA-THR-VAL-AcmD-Proteins + 3 ATP + Glycine + L-Proline + 2 S-Adenosyl-L-methionine + L-Valine => 2 S-Adenosyl-homocysteine + 3 ADP + 3-hydroxy-4-methyl-anthranilate pentapeptide lactone + ACP + 5 H+ + 3 Phosphate. RXN-17073, no gene assigned.
- 4 3-hydroxy-4-methyl-anthranilate pentapeptide lactone + 3 O2 => 2 Dactinomycin + 6 H2O. RXN-17067 (EC 1.10.3.4), no gene assigned. PMID 20945860.